Taurine and hypotaurine metabolism in Clostridium sp. (strain SY8519)
Subsystem of Path2Models BMID000000141899, a genome-scale metabolic model of Clostridium sp. (strain SY8519). It holds 4 reactions and 10 genes.
The model assigns no subsystems; reactions are grouped by the KEGG pathway of their KEGG reaction, so a group may be only a fragment of its pathway. Arrows are two-way because the pipeline did not curate directions.

1. acetyl-CoA:phosphate acetyltransferase (MNXR4502_i), EC 2.3.1.8
   CoA + acetyl phosphate(2-) <=> acetyl-CoA(4-) + phosphate  (intracellular)
   Genes: CXIVA_11160 or MetaCyc_GHDR_1154_MONOMER

2. ATP:acetate phosphotransferase (MNXR390_i), EC 2.7.2.1, 2.7.2.15
   acetyl phosphate(2-) + ADP <=> acetate + ATP  (intracellular)
   Genes: CXIVA_20630 or MetaCyc_GHDR_2114_MONOMER

3. taurine:2-oxoglutarate aminotransferase (MNXR33690_i), EC 2.6.1.55
   2-oxoglutarate + taurine <=> sulfoacetaldehyde + L-glutamate  (intracellular)
   Genes: CXIVA_03360

4. L-glutamate:NAD+ oxidoreductase (deaminating) (MNXR32818_i), EC 1.4.1.2, 1.4.1.3, 1.4.1.4
   H2O + NAD(+) + L-glutamate <=> H(+) + NADH(2-) + NH4(+) + 2-oxoglutarate  (intracellular)
   Genes: CXIVA_11600 or CXIVA_03750 or CXIVA_08910 or CXIVA_19370 or CXIVA_19770